One subsystem of bin_018 (David-Lee86/min-com-choc), a genome-scale metabolic model of an organism or community that the file does not name: 29 reactions and 8 genes.

reaction | equation | compartment | EC | gene rule | PMID
acetoacetyl-[acyl-carrier protein] reductase | an acetoacetyl-[acp] + NADPH + H+ -> a (3R)-3-hydroxybutanoyl-[acp] + NADP+ | cytosol | - | (bin_018_contig196_7752_8312_-) or (bin_018_contig196_7571_7825_-) or (bin_018_contig180_11972_12703_+) | -
(3R)-3-hydroxybutanoyl-[acyl-carrier-protein] hydratase | a (3R)-3-hydroxybutanoyl-[acp] -> H2O + a (2E)-but-2-enoyl-[acp] | cytosol | - | bin_018_contig131_12428_12556_+ | -
crotonyl-[acyl-carrier protein] reductase (NADP) | a (2E)-but-2-enoyl-[acp] + NADPH + H+ -> a butanoyl-[acp] + NADP+ | cytosol | - | (bin_018_contig192_15165_15404_-) or (bin_018_contig192_15428_16015_-) | -
3-oxo-hexanoyl-[acyl-carrier protein] synthase | a butanoyl-[acp] + a malonyl-[acp] + H+ -> a 3-oxohexanoyl-[acp] + CO2 + a soluble [acyl-carrier protein] | cytosol | - | (bin_018_contig196_6659_7006_-) or (bin_018_contig196_5533_6324_-) | -
3-hydroxyhexanoyl-[acyl-carrier protein] reductase | a 3-oxohexanoyl-[acp] + NADPH + H+ -> a (3R)-3-hydroxyhexanoyl-[acp] + NADP+ | cytosol | - | (bin_018_contig196_7752_8312_-) or (bin_018_contig196_7571_7825_-) or (bin_018_contig180_11972_12703_+) | -
(3R)-3-Hydroxybutanoyl-[acyl-carrier-protein] hydro-lyase | a (3R)-3-hydroxyhexanoyl-[acp] -> a (2E)-hex-2-enoyl-[acp] + H2O | cytosol | - | bin_018_contig131_12428_12556_+ | -
trans hex-2-enoyl-[acp] reductase | a (2E)-hex-2-enoyl-[acp] + NADPH + H+ -> a hexanoyl-[acp] + NADP+ | cytosol | - | (bin_018_contig192_15165_15404_-) or (bin_018_contig192_15428_16015_-) | -
3-oxo-octanoyl-[acyl-carrier protein] synthase | a hexanoyl-[acp] + a malonyl-[acp] + H+ -> a 3-oxooctanoyl-[acp] + CO2 + a soluble [acyl-carrier protein] | cytosol | - | (bin_018_contig196_6659_7006_-) or (bin_018_contig196_5533_6324_-) | -
3-oxo-octanoyl-[acyl-carrier protein] reductase | a 3-oxooctanoyl-[acp] + NADPH + H+ -> a (3R)-3-hydroxyoctanoyl-[acp] + NADP+ | cytosol | - | (bin_018_contig196_7752_8312_-) or (bin_018_contig196_7571_7825_-) or (bin_018_contig180_11972_12703_+) | -
(3R)-3-hydroxyoctanoyl-[acyl-carrier protein] hydro-lyase (oct-2-enoyl-[acyl-carrier protein]-forming) | a (3R)-3-hydroxyoctanoyl-[acp] -> a (2E)-oct-2-enoyl-[acp] + H2O | cytosol | - | bin_018_contig131_12428_12556_+ | -
trans oct-2-enoyl-[acyl-carrier protein] reductase | a (2E)-oct-2-enoyl-[acp] + NADPH + H+ -> an octanoyl-[acp] + NADP+ | cytosol | - | (bin_018_contig192_15165_15404_-) or (bin_018_contig192_15428_16015_-) | -
3-oxo-decanoyl-[acyl-carrier protein] synthase | an octanoyl-[acp] + a malonyl-[acp] + H+ -> a 3-oxodecanoyl-[acp] + CO2 + a soluble [acyl-carrier protein] | cytosol | - | (bin_018_contig196_6659_7006_-) or (bin_018_contig196_5533_6324_-) | -
3-oxo-decanoyl-[acyl-carrier protein] reductase | a 3-oxodecanoyl-[acp] + NADPH + H+ -> a (3R)-3-hydroxydecanoyl-[acp] + NADP+ | cytosol | - | (bin_018_contig196_7752_8312_-) or (bin_018_contig196_7571_7825_-) or (bin_018_contig180_11972_12703_+) | -
(3R)-3-hydroxydecanoyl-[acyl-carrier protein] hydro-lyase | a (3R)-3-hydroxydecanoyl-[acp] -> a (2E)-dec-2-enoyl-[acp] + H2O | cytosol | - | bin_018_contig131_12428_12556_+ | -
trans-Δ2-decenoyl-[acp]reductase | a (2E)-dec-2-enoyl-[acp] + NADPH + H+ -> a decanoyl-[acp] + NADP+ | cytosol | - | (bin_018_contig192_15165_15404_-) or (bin_018_contig192_15428_16015_-) | -
3-oxo-dodecanoyl-[acyl-carrier protein] synthase | a decanoyl-[acp] + a malonyl-[acp] + H+ -> a 3-oxododecanoyl-[acp] + CO2 + a soluble [acyl-carrier protein] | cytosol | - | (bin_018_contig196_6659_7006_-) or (bin_018_contig196_5533_6324_-) | -
3-oxo-dodecanoyl-[acyl-carrier protein] reductase | a 3-oxododecanoyl-[acp] + NADPH + H+ -> a (3R)-3-hydroxydodecanoyl-[acp] + NADP+ | cytosol | - | (bin_018_contig196_7752_8312_-) or (bin_018_contig196_7571_7825_-) or (bin_018_contig180_11972_12703_+) | -
(3R)-3-Hydroxybutanoyl-[acyl-carrier-protein] hydro-lyase | a (3R)-3-hydroxydodecanoyl-[acp] -> a (2E)-dodec-2-enoyl-[acp] + H2O | cytosol | - | bin_018_contig131_12428_12556_+ | -
trans dodec-2-enoyl-[acyl-carrier protein] reductase | a (2E)-dodec-2-enoyl-[acp] + NADPH + H+ -> a dodecanoyl-[acp] + NADP+ | cytosol | - | (bin_018_contig192_15165_15404_-) or (bin_018_contig192_15428_16015_-) | -
dodecanoyl-[acyl-carrier-protein]:malonyl-[acyl-carrier-protein] | a dodecanoyl-[acp] + a malonyl-[acp] + H+ -> a 3-oxotetradecanoyl-[acp] + CO2 + a soluble [acyl-carrier protein] | cytosol | - | (bin_018_contig196_6659_7006_-) or (bin_018_contig196_5533_6324_-) | -
3-oxo-meristoyl-[acyl-carrier protein] reductase | a 3-oxotetradecanoyl-[acp] + NADPH + H+ -> a (3R)-3-hydroxytetradecanoyl-[acp] + NADP+ | cytosol | - | (bin_018_contig196_7752_8312_-) or (bin_018_contig196_7571_7825_-) or (bin_018_contig180_11972_12703_+) | -
(3R)-3-Hydroxypalmitoyl-[acyl-carrier-protein] hydro-lyase | a (3R)-3-hydroxytetradecanoyl-[acp] -> a (2E)-tetradec-2-enoyl-[acp] + H2O | cytosol | - | bin_018_contig131_12428_12556_+ | -
trans tetradec-2-enoyl-[acyl-carrier-protein] reductase | a (2E)-tetradec-2-enoyl-[acp] + NADPH + H+ -> a myristoyl-[acp] + NADP+ | cytosol | - | (bin_018_contig192_15165_15404_-) or (bin_018_contig192_15428_16015_-) | -
3-oxo-palmitoyl-[acyl-carrier protein] synthase | a myristoyl-[acp] + a malonyl-[acp] + H+ -> a 3-oxohexadecanoyl-[acp] + CO2 + a soluble [acyl-carrier protein] | cytosol | - | (bin_018_contig196_6659_7006_-) or (bin_018_contig196_5533_6324_-) | -
3-oxo-palmitoyl-[acyl-carrier protein] reductase | a 3-oxohexadecanoyl-[acp] + NADPH + H+ -> a (3R)-3-hydroxyhexadecanoyl-[acp] + NADP+ | cytosol | - | (bin_018_contig196_7752_8312_-) or (bin_018_contig196_7571_7825_-) or (bin_018_contig180_11972_12703_+) | -
(3R)-3-hydroxypalmitoyl-[acyl-carrier protein] hydro-lyase (hexadec-2-enoyl-[acyl-carrier protein]-forming) | a (3R)-3-hydroxyhexadecanoyl-[acp] -> H2O + a (2E)-hexadec-2-enoyl-[acp] | cytosol | - | bin_018_contig131_12428_12556_+ | -
trans hexadecenoyl-[acp] reductase (NADPH, B-specific) | a (2E)-hexadec-2-enoyl-[acp] + NADPH + H+ -> a palmitoyl-[acp] + NADP+ | cytosol | - | (bin_018_contig192_15165_15404_-) or (bin_018_contig192_15428_16015_-) | -
fatty-acyl-ACP hydrolase | a palmitoyl-[acp] + H2O -> palmitate + a soluble [acyl-carrier protein] + H+ | cytosol | - | - | -
Palmitate:CoA ligase (AMP-forming) | palmitate + coenzyme A + ATP -> palmitoyl-CoA + diphosphate + AMP | cytosol | - | - | -

Genes: bin_018_contig192_15165_15404_-, bin_018_contig192_15428_16015_-, bin_018_contig131_12428_12556_+, bin_018_contig196_7752_8312_-, bin_018_contig196_7571_7825_-, bin_018_contig180_11972_12703_+, bin_018_contig196_6659_7006_-, bin_018_contig196_5533_6324_-

Subsystem: PWY-8279